A KEGG organism pathway
Organism: Candidatus Lokiarchaeum ossiferum (Prokaryotes > Archaea > Promethearchaeota > Lokiarchaeum)
Projected from a reference pathway through KEGG orthologs, so not all of it need apply to this organism.

Reaction sequence 1
1. 3-Methyl-2-oxobutanoic acid => 2-Dehydropantoate. 5,10-Methylenetetrahydrofolate + 3-Methyl-2-oxobutanoic acid + H2O <=> Tetrahydrofolate + 2-Dehydropantoate (R01226, EC 2.1.2.11). Catalysed by 3-methyl-2-oxobutanoate hydroxymethyltransferase: NEF87_002651.
2. 2-Dehydropantoate => (R)-Pantoate. (R)-Pantoate + NADP+ <=> 2-Dehydropantoate + NADPH + H+ (R02472, EC 1.1.1.169). Catalysed by 2-dehydropantoate 2-reductase: NEF87_002649.
3. (R)-Pantoate => (R)-4-Phosphopantoate. ATP + (R)-Pantoate <=> ADP + (R)-4-Phosphopantoate (R09378, EC 2.7.1.169). Catalysed by pantoate kinase: NEF87_002633.
4. (R)-4-Phosphopantoate => D-4'-Phosphopantothenate. ATP + (R)-4-Phosphopantoate + beta-Alanine <=> AMP + Diphosphate + D-4'-Phosphopantothenate (R09379, EC 6.3.2.36). Catalysed by 4-phosphopantoate---beta-alanine ligase: NEF87_002631.
5. D-4'-Phosphopantothenate => (R)-4'-Phosphopantothenoyl-L-cysteine. CTP + D-4'-Phosphopantothenate + L-Cysteine <=> CMP + Diphosphate + (R)-4'-Phosphopantothenoyl-L-cysteine (R04231, EC 6.3.2.5). Catalysed by phosphopantothenoylcysteine decarboxylase / phosphopantothenate---cysteine ligase: NEF87_001818.
6. (R)-4'-Phosphopantothenoyl-L-cysteine => Pantetheine 4'-phosphate. (R)-4'-Phosphopantothenoyl-L-cysteine <=> Pantetheine 4'-phosphate + CO2 (R03269, EC 4.1.1.36). Catalysed by phosphopantothenoylcysteine decarboxylase / phosphopantothenate---cysteine ligase: NEF87_001818.
7. Pantetheine 4'-phosphate => Dephospho-CoA. ATP + Pantetheine 4'-phosphate <=> Diphosphate + Dephospho-CoA (R03035, EC 2.7.7.3). Catalysed by pantetheine-phosphate adenylyltransferase: NEF87_001455.
8. Dephospho-CoA => CoA. GTP + Dephospho-CoA <=> GDP + CoA (R12608, EC 2.7.1.237). Catalysed by GTP-dependent dephospho-CoA kinase: NEF87_001303.

Reaction sequence 2
1. L-Glutamine => Carbamoyl phosphate. 2 ATP + L-Glutamine + HCO3- + H2O <=> 2 ADP + Orthophosphate + L-Glutamate + Carbamoyl phosphate (R00575, EC 6.3.5.5). Catalysed by carbamoyl-phosphate synthase large subunit: NEF87_000750; carbamoyl-phosphate synthase small subunit: NEF87_000749.
2. Carbamoyl phosphate => N-Carbamoyl-L-aspartate. Carbamoyl phosphate + L-Aspartate <=> Orthophosphate + N-Carbamoyl-L-aspartate (R01397, EC 2.1.3.2). Catalysed by aspartate carbamoyltransferase catalytic subunit: NEF87_001567; aspartate carbamoyltransferase regulatory subunit: NEF87_002726.
3. N-Carbamoyl-L-aspartate => (S)-Dihydroorotate. (S)-Dihydroorotate + H2O <=> N-Carbamoyl-L-aspartate (R01993, EC 3.5.2.3). Catalysed by dihydroorotase: NEF87_004019.
4. (S)-Dihydroorotate => Orotate. (S)-Dihydroorotate + NAD+ <=> Orotate + H+ + NADH (R01869, EC 1.3.1.14). Catalysed by dihydroorotate dehydrogenase electron transfer subunit: NEF87_002247; dihydroorotate dehydrogenase (NAD+) catalytic subunit: NEF87_002248.
5. Orotate + 5-Phospho-alpha-D-ribose 1-diphosphate => Orotidine 5'-phosphate. Orotidine 5'-phosphate + Diphosphate <=> Orotate + 5-Phospho-alpha-D-ribose 1-diphosphate (R01870, EC 2.4.2.10). Catalysed by orotate phosphoribosyltransferase: NEF87_004735.
6. Orotidine 5'-phosphate => UMP. Orotidine 5'-phosphate <=> UMP + CO2 (R00965, EC 4.1.1.23). Catalysed by orotidine-5'-phosphate decarboxylase: NEF87_004952.

Reaction sequence 3
1. UMP <=> UDP. ATP + UMP <=> ADP + UDP (R00158, EC 2.7.4.22). Catalysed by uridylate kinase: NEF87_002634.
2. UDP <=> UTP. ATP + UDP <=> ADP + UTP (R00156, EC 2.7.4.6). Catalysed by nucleoside-diphosphate kinase: NEF87_002274.
3. UTP => CTP. ATP + UTP + Ammonia <=> ADP + Orthophosphate + CTP (R00571, EC 6.3.4.2). Catalysed by CTP synthase: NEF87_001357. Alternatively: ATP + UTP + L-Glutamine + H2O <=> ADP + Orthophosphate + CTP + L-Glutamate (R00573, EC 6.3.4.2). Catalysed by CTP synthase: NEF87_001357.
4. CTP <=> CDP. ATP + CDP <=> ADP + CTP (R00570, EC 2.7.4.6). Catalysed by nucleoside-diphosphate kinase: NEF87_002274.

Reaction sequence 4
1. IMP => N6-(1,2-Dicarboxyethyl)-AMP. GTP + IMP + L-Aspartate <=> GDP + Orthophosphate + N6-(1,2-Dicarboxyethyl)-AMP (R01135, EC 6.3.4.4). Catalysed by adenylosuccinate synthase: NEF87_000614.
2. N6-(1,2-Dicarboxyethyl)-AMP => AMP. N6-(1,2-Dicarboxyethyl)-AMP <=> Fumarate + AMP (R01083, EC 4.3.2.2). Catalysed by adenylosuccinate lyase: NEF87_003996.
3. AMP => ADP. ATP + AMP <=> 2 ADP (R00127, EC 2.7.4.3). Catalysed by adenylate kinase: NEF87_001444; adenylate kinase: NEF87_002796.
4. ADP => ATP. ATP + NDP <=> ADP + Nucleoside triphosphate (R00331, EC 2.7.4.6). Catalysed by nucleoside-diphosphate kinase: NEF87_002274.

Reaction sequence 5
1. Tetrahydrofolate => 5,10-Methylenetetrahydrofolate. 5,10-Methylenetetrahydrofolate + Glycine + H2O <=> Tetrahydrofolate + L-Serine (R00945, EC 2.1.2.1). Catalysed by glycine hydroxymethyltransferase: NEF87_002112, NEF87_004047.
2. 5,10-Methylenetetrahydrofolate <=> 5,10-Methenyltetrahydrofolate. 5,10-Methylenetetrahydrofolate + NADP+ <=> 5,10-Methenyltetrahydrofolate + NADPH (R01220, EC 1.5.1.5). Catalysed by methylenetetrahydrofolate dehydrogenase (NADP+) / methenyltetrahydrofolate cyclohydrolase: NEF87_000994.
3. 5,10-Methenyltetrahydrofolate <=> 10-Formyltetrahydrofolate. 5,10-Methenyltetrahydrofolate + H2O <=> 10-Formyltetrahydrofolate + H+ (R01655, EC 3.5.4.9). Catalysed by methylenetetrahydrofolate dehydrogenase (NADP+) / methenyltetrahydrofolate cyclohydrolase: NEF87_000994; methenyltetrahydrofolate cyclohydrolase: NEF87_002880.
4. 10-Formyltetrahydrofolate => Tetrahydrofolate. Tetrahydrofolate + Formate + ATP <=> ADP + Orthophosphate + 10-Formyltetrahydrofolate (R00943, EC 6.3.4.3). Catalysed by formate--tetrahydrofolate ligase: NEF87_001147.

Reaction sequence 6 (genes listed for only part of it)
1. Cob(II)yrinate a,c diamide => Adenosyl cobyrinate a,c diamide. 2 ATP + 2 Cob(II)yrinate a,c diamide + [Reduced NADPH---hemoprotein reductase] <=> 2 Triphosphate + 2 Adenosyl cobyrinate a,c diamide + [Oxidized NADPH---hemoprotein reductase] (R12184, EC 2.5.1.17). Catalysed by cob(I)alamin adenosyltransferase: NEF87_002018; cob(I)alamin adenosyltransferase: NEF87_005033.
2. Adenosyl cobyrinate a,c diamide => Adenosyl cobyrinate hexaamide. Adenosyl cobyrinate a,c diamide + 4 L-Glutamine + 4 ATP + 4 H2O <=> Adenosyl cobyrinate hexaamide + 4 L-Glutamate + 4 Orthophosphate + 4 ADP (R05225, EC 6.3.5.10). Catalysed by adenosylcobyric acid synthase: NEF87_004874.
3. Adenosyl cobyrinate hexaamide => Adenosyl cobinamide. ATP + Adenosyl cobyrinate hexaamide + (R)-1-Aminopropan-2-ol <=> ADP + Orthophosphate + Adenosyl cobinamide (R07302, EC 6.3.1.10). Catalysed by adenosylcobinamide-phosphate synthase: NEF87_004873.
4. Adenosyl cobinamide => Adenosyl cobinamide phosphate. Reaction R05221 or R06558. No gene is listed for this step.
* Alternative to steps 3-4: Adenosyl cobyrinate hexaamide => Adenosyl cobinamide phosphate. Adenosyl cobyrinate hexaamide + D-1-Aminopropan-2-ol O-phosphate + ATP <=> Adenosyl cobinamide phosphate + ADP + Orthophosphate (R06529, EC 6.3.1.10). Catalysed by adenosylcobinamide-phosphate synthase: NEF87_004873.
5. Adenosyl cobinamide phosphate => Adenosine-GDP-cobinamide. Reaction R05222. No gene is listed for this step.
6. New starting compound: Dimethylbenzimidazole => N1-(5-Phospho-alpha-D-ribosyl)-5,6-dimethylbenzimidazole. Reaction R04148. No gene is listed for this step.
7. N1-(5-Phospho-alpha-D-ribosyl)-5,6-dimethylbenzimidazole => alpha-Ribazole. N1-(5-Phospho-alpha-D-ribosyl)-5,6-dimethylbenzimidazole + H2O <=> alpha-Ribazole + Orthophosphate (R04594, EC 3.1.3.73). Catalysed by alpha-ribazole phosphatase: NEF87_003418, NEF87_004206, NEF87_004869.
8. Adenosine-GDP-cobinamide + alpha-Ribazole => Cobamide coenzyme. Cobamide coenzyme + GMP <=> Adenosine-GDP-cobinamide + alpha-Ribazole (R05223, EC 2.7.8.26). Catalysed by adenosylcobinamide-GDP ribazoletransferase: NEF87_004871.

Reaction sequence 7 (genes listed for only part of it)
1. L-Tryptophan => L-Formylkynurenine. Reaction R00678. No gene is listed for this step.
2. L-Formylkynurenine => L-Kynurenine. L-Formylkynurenine + H2O <=> Formate + L-Kynurenine (R01959, EC 3.5.1.9). Catalysed by arylformamidase: NEF87_003749.
3. L-Kynurenine => 3-Hydroxy-L-kynurenine. Reaction R01960. No gene is listed for this step.
4. 3-Hydroxy-L-kynurenine => 3-Hydroxyanthranilate. 3-Hydroxy-L-kynurenine + H2O <=> 3-Hydroxyanthranilate + L-Alanine (R02668, EC 3.7.1.3). Catalysed by kynureninase: NEF87_003122.
5. 3-Hydroxyanthranilate => 2-Amino-3-carboxymuconate semialdehyde. Reaction R02665. No gene is listed for this step.
6. 2-Amino-3-carboxymuconate semialdehyde => Quinolinate. Quinolinate + H2O <=> 2-Amino-3-carboxymuconate semialdehyde (R04293). Non-enzymatic.
7. Quinolinate => Nicotinate D-ribonucleotide. Nicotinate D-ribonucleotide + Diphosphate + CO2 <=> Quinolinate + 5-Phospho-alpha-D-ribose 1-diphosphate (R03348, EC 2.4.2.19). Catalysed by nicotinate-nucleotide pyrophosphorylase (carboxylating): NEF87_004022.
8. Nicotinate D-ribonucleotide => Deamino-NAD+. Reaction R03005. No gene is listed for this step.
9. Deamino-NAD+ => NAD+. ATP + Deamino-NAD+ + Ammonia <=> AMP + Diphosphate + NAD+ (R00189, EC 6.3.1.5). Catalysed by NAD+ synthase: NEF87_000925. Alternatively: ATP + Deamino-NAD+ + L-Glutamine + H2O <=> AMP + Diphosphate + NAD+ + L-Glutamate (R00257, EC 6.3.5.1). Catalysed by NAD+ synthase (glutamine-hydrolysing): NEF87_003103.

Reaction sequence 8 (genes listed for only part of it)
1. L-Valine <=> 3-Methyl-2-oxobutanoic acid. L-Valine + 2-Oxoglutarate <=> 3-Methyl-2-oxobutanoic acid + L-Glutamate (R01214, EC 2.6.1.42). Catalysed by branched-chain amino acid aminotransferase: NEF87_001447, NEF87_001448.
2. 3-Methyl-2-oxobutanoic acid => 2-Dehydropantoate. Reaction R01226 (NEF87_002651), as in step 1 of reaction sequence 1.
3. 2-Dehydropantoate => (R)-Pantoate. Reaction R02472 (NEF87_002649), as in step 2 of reaction sequence 1.
4. New starting compound: L-Aspartate => beta-Alanine. L-Aspartate <=> beta-Alanine + CO2 (R00489, EC 4.1.1.11). Catalysed by tyrosine decarboxylase / aspartate 1-decarboxylase: NEF87_002612.
5. (R)-Pantoate + beta-Alanine => Pantothenate. Reaction R02473. No gene is listed for this step.

Further reactions
* L-Glutamate => L-Glutamyl-tRNA(Glu). tRNA(Glu) + L-Glutamate + ATP <=> L-Glutamyl-tRNA(Glu) + Diphosphate + AMP (R05578, EC 6.1.1.17). Catalysed by glutamyl-tRNA synthetase: NEF87_001985.
* (S)-4-Amino-5-oxopentanoate => 5-Aminolevulinate. 5-Aminolevulinate <=> (S)-4-Amino-5-oxopentanoate (R02272, EC 5.4.3.8). Catalysed by glutamate-1-semialdehyde 2,1-aminomutase: NEF87_000070, NEF87_001099.
* Protoporphyrinogen IX => Protoporphyrin. Protoporphyrinogen IX + 3 Quinone <=> Protoporphyrin + 3 Hydroquinone (R09489, EC 1.3.5.3). Catalysed by menaquinone-dependent protoporphyrinogen oxidase: NEF87_000489.
* 3-Ketoglutaryl-[acp] methyl ester => 3-Hydroxyglutaryl-[acp] methyl ester. 3-Ketoglutaryl-[acp] methyl ester + NADPH + H+ <=> 3-Hydroxyglutaryl-[acp] methyl ester + NADP+ (R10116, EC 1.1.1.100). Catalysed by 3-oxoacyl-[acyl-carrier protein] reductase: NEF87_000934, NEF87_001311, NEF87_001312, NEF87_002424, NEF87_002425, NEF87_002595.
* 3-Ketopimeloyl-[acp] methyl ester => 3-Hydroxypimeloyl-[acp] methyl ester. 3-Ketopimeloyl-[acp] methyl ester + NADPH + H+ <=> 3-Hydroxypimeloyl-[acp] methyl ester + NADP+ (R10120, EC 1.1.1.100). Catalysed by 3-oxoacyl-[acyl-carrier protein] reductase: NEF87_000934, NEF87_001311, NEF87_001312, NEF87_002424, NEF87_002425, NEF87_002595.
* GTP => 2,5-Diamino-6-(5-phospho-D-ribosylamino)pyrimidin-4(3H)-one. GTP + 4 H2O <=> Formate + 2,5-Diamino-6-(5-phospho-D-ribosylamino)pyrimidin-4(3H)-one + 2 Orthophosphate (R00425, EC 3.5.4.25). Catalysed by 3,4-dihydroxy 2-butanone 4-phosphate synthase / GTP cyclohydrolase II: NEF87_003258.
* D-Ribulose 5-phosphate => L-3,4-Dihydroxybutan-2-one 4-phosphate. D-Ribulose 5-phosphate <=> L-3,4-Dihydroxybutan-2-one 4-phosphate + Formate (R07281, EC 4.1.99.12). Catalysed by 3,4-dihydroxy 2-butanone 4-phosphate synthase / GTP cyclohydrolase II: NEF87_003258.
* Adenylyl-[sulfur-carrier protein] => Thiocarboxy-[sulfur-carrier protein]. [Enzyme]-S-sulfanylcysteine + Adenylyl-[sulfur-carrier protein] + Reduced acceptor <=> AMP + Thiocarboxy-[sulfur-carrier protein] + [Enzyme]-cysteine + Acceptor (R07461, EC 2.8.1.4). Catalysed by tRNA uracil 4-sulfurtransferase: NEF87_001481, NEF87_002668.
* 2,5-Diamino-6-(5-phospho-D-ribosylamino)pyrimidin-4(3H)-one => 2,5-Diamino-6-(5-phospho-D-ribitylamino)pyrimidin-4(3H)-one. 2,5-Diamino-6-(5-phospho-D-ribosylamino)pyrimidin-4(3H)-one + NADH + H+ <=> 2,5-Diamino-6-(5-phospho-D-ribitylamino)pyrimidin-4(3H)-one + NAD+ (R09375, EC 1.1.1.302). Catalysed by 2,5-diamino-6-(ribosylamino)-4(3H)-pyrimidinone 5'-phosphate reductase: NEF87_001682.
* 2,5-Diamino-6-(5-phospho-D-ribosylamino)pyrimidin-4(3H)-one => 2,5-Diamino-6-(5-phospho-D-ribitylamino)pyrimidin-4(3H)-one. 2,5-Diamino-6-(5-phospho-D-ribosylamino)pyrimidin-4(3H)-one + NADPH + H+ <=> 2,5-Diamino-6-(5-phospho-D-ribitylamino)pyrimidin-4(3H)-one + NADP+ (R09376, EC 1.1.1.302). Catalysed by 2,5-diamino-6-(ribosylamino)-4(3H)-pyrimidinone 5'-phosphate reductase: NEF87_001682.
* D-Mannose 1-phosphate => GDP-mannose. GTP + D-Mannose 1-phosphate <=> Diphosphate + GDP-mannose (R00885, EC 2.7.7.13). Catalysed by mannose-1-phosphate guanylyltransferase: NEF87_004029.
* 6-(Hydroxymethyl)-7,8-dihydropterin => Dihydropteroate. 6-(Hydroxymethyl)-7,8-dihydropterin + 4-Aminobenzoate <=> Dihydropteroate + H2O (R03066, EC 2.5.1.15). Catalysed by dihydropteroate synthase: NEF87_004582.
* 6-Hydroxymethyl-7,8-dihydropterin diphosphate => Dihydropteroate. 6-Hydroxymethyl-7,8-dihydropterin diphosphate + 4-Aminobenzoate <=> Diphosphate + Dihydropteroate (R03067, EC 2.5.1.15). Catalysed by dihydropteroate synthase: NEF87_004582.
* UDP-glucose => UDP-glucuronate. UDP-glucose + H2O + 2 NAD+ <=> UDP-glucuronate + 2 NADH + 2 H+ (R00286, EC 1.1.1.22). Catalysed by UDPglucose 6-dehydrogenase: NEF87_004130.
* beta-D-Glucuronoside => D-Glucuronate. H2O + beta-D-Glucuronoside <=> D-Glucuronate + Alcohol (R01478, EC 3.2.1.31). Catalysed by beta-glucuronidase: NEF87_000063, NEF87_002363.
* Thiamine => Thiamin diphosphate. ATP + Thiamine <=> AMP + Thiamin diphosphate (R00619, EC 2.7.6.2). Catalysed by thiamine pyrophosphokinase: NEF87_001521.
* Pimeloyl-[acyl-carrier protein] => 8-Amino-7-oxononanoate. Pimeloyl-[acyl-carrier protein] + L-Alanine <=> 8-Amino-7-oxononanoate + Acyl-carrier protein + CO2 (R10124, EC 2.3.1.47). Catalysed by 8-amino-7-oxononanoate synthase: NEF87_001471.
* Pimeloyl-CoA => 8-Amino-7-oxononanoate. Pimeloyl-CoA + L-Alanine <=> 8-Amino-7-oxononanoate + CoA + CO2 (R03210, EC 2.3.1.47). Catalysed by 8-amino-7-oxononanoate synthase: NEF87_001471.
* L-Tyrosine => Tyramine. L-Tyrosine <=> Tyramine + CO2 (R00736, EC 4.1.1.25). Catalysed by tyrosine decarboxylase / aspartate 1-decarboxylase: NEF87_002612.
* (2R)-3-Sulfolactate => 3-Sulfopyruvate. (2R)-3-Sulfolactate + NAD+ <=> 3-Sulfopyruvate + NADH + H+ (R07136, EC 1.1.1.337). Catalysed by L-2-hydroxycarboxylate dehydrogenase (NAD+): NEF87_004182.
* L-Aspartate => Iminoaspartate. L-Aspartate + Oxygen <=> Iminoaspartate + Hydrogen peroxide (R00481, EC 1.4.3.16). Catalysed by L-aspartate oxidase: NEF87_003737.
* 12,18-Didecarboxysiroheme <=> Fe-coproporphyrin III (R12001). Catalysed by Fe-coproporphyrin III synthase: NEF87_001136.
* (R)-2-Hydroxybutane-1,2,4-tricarboxylate <=> Homoisocitrate (R09720, EC 4.2.1.114). Catalysed by methanogen homoaconitase large subunit: NEF87_001443.
* (R)-(Homo)2-citrate <=> (-)-threo-Iso(homo)2-citrate (R10391, EC 4.2.1.114). Catalysed by methanogen homoaconitase large subunit: NEF87_001443.
* (R)-(Homo)3-citrate <=> (-)-threo-Iso(homo)3-citrate (R10394, EC 4.2.1.114). Catalysed by methanogen homoaconitase large subunit: NEF87_001443.
* 2,3-Dimethyl-5-phytylquinol <=> gamma-Tocopherol (R07502, EC 5.5.1.24). Catalysed by tocopherol cyclase: NEF87_000526.
* 2-Methyl-6-phytylquinol <=> delta-Tocopherol (R07503, EC 5.5.1.24). Catalysed by tocopherol cyclase: NEF87_000526.
* GTP => 7,8-Dihydroneopterin 3'-triphosphate. GTP + H2O <=> 7,8-Dihydroneopterin 3'-triphosphate + Formate (R00424, EC 3.5.4.16). Catalysed by GTP cyclohydrolase IA: NEF87_004215.
* 7,8-Dihydroneopterin 3'-triphosphate => 6-Pyruvoyltetrahydropterin. 7,8-Dihydroneopterin 3'-triphosphate <=> 6-Pyruvoyltetrahydropterin + Triphosphate (R04286, EC 4.2.3.12). Catalysed by 6-pyruvoyltetrahydropterin/6-carboxytetrahydropterin synthase: NEF87_000449.
* NAD+ => NADP+. ATP + NAD+ <=> ADP + NADP+ (R00104, EC 2.7.1.23). Catalysed by NAD+ kinase: NEF87_004013.
* 6-Hydroxymethyl-7,8-dihydropterin diphosphate => N-[(7,8-Dihydropterin-6-yl)methyl]-4-(beta-D-ribofuranosyl)aniline 5'-phosphate. 6-Hydroxymethyl-7,8-dihydropterin diphosphate + 4-(beta-D-Ribofuranosyl)aniline 5'-phosphate <=> N-[(7,8-Dihydropterin-6-yl)methyl]-4-(beta-D-ribofuranosyl)aniline 5'-phosphate + Diphosphate (R10339, EC 2.5.1.105). Catalysed by 7,8-dihydropterin-6-yl-methyl-4-(beta-D-ribofuranosyl)aminobenzene 5'-phosphate synthase: NEF87_000869, NEF87_003060, NEF87_003866.
* Enzyme N6-(dihydrolipoyl)lysine <=> Enzyme N6-(lipoyl)lysine. Enzyme N6-(dihydrolipoyl)lysine + NAD+ <=> Enzyme N6-(lipoyl)lysine + NADH + H+ (R07618, EC 1.8.1.4). Catalysed by dihydrolipoyl dehydrogenase: NEF87_001197.
* L-Methionine => S-Adenosyl-L-methionine. Orthophosphate + Diphosphate + S-Adenosyl-L-methionine <=> ATP + L-Methionine + H2O (R00177, EC 2.5.1.6). Catalysed by S-adenosylmethionine synthetase: NEF87_002542.
* Nicotinamide => Nicotinate. Nicotinamide + H2O <=> Nicotinate + Ammonia (R01268, EC 3.5.1.19). Catalysed by nicotinamidase/pyrazinamidase: NEF87_004546.
* Nicotinate => Nicotinate D-ribonucleotide. Nicotinate D-ribonucleotide + Diphosphate + ADP + Orthophosphate <=> Nicotinate + 5-Phospho-alpha-D-ribose 1-diphosphate + ATP + H2O + H+ (R01724, EC 6.3.4.21). Catalysed by nicotinate phosphoribosyltransferase: NEF87_004547.
* Cob(I)alamin => Cobamide coenzyme. ATP + Cob(I)alamin <=> Triphosphate + Cobamide coenzyme (R01492, EC 2.5.1.17). Catalysed by cob(I)alamin adenosyltransferase: NEF87_002018; cob(I)alamin adenosyltransferase: NEF87_005033.
* L-Cysteine => [Enzyme]-S-sulfanylcysteine. [Enzyme]-cysteine + L-Cysteine <=> [Enzyme]-S-sulfanylcysteine + L-Alanine (R07460, EC 2.8.1.7). Catalysed by cysteine desulfurase: NEF87_000102, NEF87_000362, NEF87_001686, NEF87_003752.

This pathway is Biosynthesis of cofactors - Candidatus Lokiarchaeum ossiferum.
KEGG pathway lob01240
Class: Pathway map

Modules complete in this genome
* Adenine ribonucleotide biosynthesis, IMP => ADP,ATP (M00049)
* De novo pyrimidine biosynthesis, glutamine (+ PRPP) => UMP (M00051)
* Pyrimidine ribonucleotide biosynthesis, UMP => UDP/UTP,CDP/CTP (M00052)
* C1-unit interconversion, prokaryotes (M00140)
* Coenzyme A biosynthesis, archaea, 2-oxoisovalerate => 4-phosphopantoate => CoA (M00914)
